(5Z)-dodecenoate biosynthesis I in an organism or community that the file does not name
Subsystem of Generated by homology with MetaCyc database (JunGeng/Microbiota-D3), a genome-scale metabolic model of an organism or community that the file does not name. It holds 4 reactions and 4 genes.

1. (R)3-hydroxydecenoyl-[acp]-[acyl-carrier protein]hydro-lyase (trans-Delta2-decenoyl-[acyl-carrier-protein]-forming);(R)-3-hydroxydecanoyl-[acp] dehydratase;(3R)-3-hydroxydecanoyl-[acyl-carrier protein] dehydratase;3-hydroxydecanoyl-[acp] dehydrase;(3R)-3-hydroxydecanoyl-[acp] dehydratase;3-hydroxydecanoyl-[acyl-carrier-protein] dehydratase (RXN-9655), EC 2.3.1.86, 2.3.1.85, 4.2.1.59
   (R)-3-Hydroxydecanoyl-[acyl-carrier protein] → O-(S-2E-decenoylpantetheine-4'-phosphoryl)-L-serine residue + H2O  (system)
   Genes: WP_004845950.1

2. trans-2-decenoyl-ACP isomerase;(2E)-dec-2-enoyl-[acp] isomerase;trans-2-decenoyl-[acyl-carrier-protein] isomerase;trans-2-decenoyl-[acyl-carrier protein] isomerase (5.3.3.14-RXN), EC 5.3.3.14
   O-(S-2E-decenoylpantetheine-4'-phosphoryl)-L-serine residue ⇌ Cis-delta-3-decenoyl-ACPs  (system)
   Genes: WP_004845950.1

3. (5Z)-3-oxo-dodec-5-enoyl-[acp] synthase;beta-keto-cis-Delta5-dodecenoyl-[acp] synthase (RXN0-2141), EC 2.3.1.179, 2.3.1.41
   Cis-delta-3-decenoyl-ACPs + Malonyl-acyl-carrierprotein- + H+ → Acyl carrier protein + CO2 + O-[S-3-oxo-(5Z-dodecenoylpantetheine)-4'-phosphoryl]-L-serine residue  (system)
   Genes: WP_004845952.1
   Evidence: PMID 11566998

4. 3-oxo-cis-Delta5-dodecenoyl-[acp] reductase (RXN0-2142), EC 1.1.1.100
   NADPH + H+ + O-[S-3-oxo-(5Z-dodecenoylpantetheine)-4'-phosphoryl]-L-serine residue → NADP+ + O-[S-(3R)-hydroxy-(5Z)-dodecenoylpantetheine-4'-phosphoryl]-L-serine residue  (system)
   Genes: WP_004846869.1 or WP_009243634.1

Genes: WP_004845950.1, WP_004845952.1, WP_004846869.1, WP_009243634.1